Cardiolipin Biosynthesis CL(18:1(9Z)/16:1(9Z)/20:3(11Z,14Z,17Z)/18:2(9Z,12Z)) (SMP0652227)

Organism: Rattus norvegicus
Category: Metabolite Pathway / Metabolic
Propagated by homology from SMP0214336

Summary
Cardiolipin (CL) is an important component of the inner mitochondrial membrane where it constitutes about 20% of the total lipid composition. It is essential for the optimal function of numerous enzymes that are involved in mitochondrial energy metabolism (Wikipedia). Cardiolipin biosynthesis occurs mainly in the mitochondria, but there also exists an alternative synthesis route for CDP-diacylglycerol that takes place in the endoplasmic reticulum. This second route may supplement this pathway. All membrane-localized enzymes are coloured dark green in the image. First, dihydroxyacetone phosphate (or glycerone phosphate) from glycolysis is used by the cytosolic enzyme glycerol-3-phosphate dehydrogenase [NAD(+)] to synthesize sn-glycerol 3-phosphate. Second, the mitochondrial outer membrane enzyme glycerol-3-phosphate acyltransferase esterifies an acyl-group to the sn-1 position of sn-glycerol 3-phosphate to form 1-acyl-sn-glycerol 3-phosphate (lysophosphatidic acid or LPA). Third, the enzyme 1-acyl-sn-glycerol-3-phosphate acyltransferase converts LPA into phosphatidic acid (PA or 1,2-diacyl-sn-glycerol 3-phosphate) by esterifying an acyl-group to the sn-2 position of the glycerol backbone. PA is then transferred to the inner mitochondrial membrane to continue cardiolipin synthesis. Fourth, magnesium-dependent phosphatidate cytidylyltransferase catalyzes the conversion of PA into CDP-diacylglycerol. Fifth, CDP-diacylglycerol--glycerol-3-phosphate 3-phosphatidyltransferase synthesizes phosphatidylglycerophosphate (PGP). Sixth, phosphatidylglycerophosphatase and protein-tyrosine phosphatase dephosphorylates PGP to form phosphatidylglycerol (PG). Last, cardiolipin synthase catalyzes the synthesis of cardiolipin by transferring a phosphatidyl group from a second CDP-diacylglycerol to PG. It requires a divalent metal cation cofactor.

References
PMID 15057822, PMID 22673903, PMID 15489334, PMID 15632090